One subsystem of model_spneumoniaeR6 (BioSystemsUM/BioISO), a genome-scale metabolic model of an organism or community that the file does not name: 3 reactions and 3 genes.

- (2S)-2-Isopropyl-3-oxosuccinate => 4-Methyl-2-oxopentanoate + CO2 in the cytoplasmic. (2S)-2-Isopropyl-3-oxosuccinate=>4-Methyl-2-oxopentanoate+CO2 (EC 1.1.1.85), encoded by leuB or spr1140. KEGG R01652.
- 2,5-Diaminopyrimidine nucleoside triphosphate => 2,5-Diamino-6-(5'-triphosphoryl-3',4'-trihydroxy-2'-oxopentyl)-amino-4-oxopyrimidine in the cytoplasmic. 2,5-Diaminopyrimidinenucleosidetriphosphate=>2,5-Diamino-6-(5'-triphosphoryl-3',4'-trihydroxy-2'-oxopentyl)-amino-4-oxopyrimidine (EC 3.5.4.16), encoded by folE. KEGG R05048.
- H2O + 7,8-Dihydroneopterin 3'-triphosphate <=> 2,5-Diamino-6-(5'-triphosphoryl-3',4'-trihydroxy-2'-oxopentyl)-amino-4-oxopyrimidine in the cytoplasmic. 7,8-Dihydroneopterin3'-triphosphate+H2O<=>2,5-Diamino-6-(5'-triphosphoryl-3',4'-trihydroxy-2'-oxopentyl)-amino-4-oxopyrimidine (EC 3.5.4.16), encoded by folE. KEGG R04639.

Genes: leuB, spr1140, folE

Subsystem: Spontaneous